Phenylpropanoid biosynthesis in Escherichia coli O104 H4 str 11 4632 C1
Subsystem of AGORA2 Escherichia coli O104 H4 str 11 4632 C1, a genome-scale metabolic model of Escherichia coli O104 H4 str 11 4632 C1, version 2.01. It holds 4 reactions and 2 genes.

reaction | equation | compartment | EC | gene rule | PMID
Coniferyl aldehyde:NADP oxidoreductase | Coniferaldehyde + H2O + NADP+ <-> Ferulate + 2 H+ + NADPH | cytosol | - | WP_000173200.1 or EUKG_RS10460 | -
Coniferyl aldehyde:NAD oxidoreductase | Coniferaldehyde + H2O + NAD+ <-> Ferulate + 2 H+ + NADH | cytosol | - | WP_000173200.1 or EUKG_RS10460 | -
sinapoyl aldehyde:NADP oxidoreductase | H2O + NADP+ + Sinapaldehyde <-> 2 H+ + NADPH + Sinapate | cytosol | - | WP_000173200.1 or EUKG_RS10460 | -
sinapoyl aldehyde:NAD oxidoreductase | H2O + NAD+ + Sinapaldehyde <-> 2 H+ + NADH + Sinapate | cytosol | - | EUKG_RS10460 or WP_000173200.1 | -